Toluene degradation in Methanoculleus marisnigri (strain ATCC 35101 / DSM 1498 / JR1)
Subsystem of Path2Models BMID000000141782, a genome-scale metabolic model of Methanoculleus marisnigri (strain ATCC 35101 / DSM 1498 / JR1). It holds 2 reactions and 1 gene.
The model assigns no subsystems; reactions are grouped by the KEGG pathway of their KEGG reaction, so a group may be only a fragment of its pathway. Arrows are two-way because the pipeline did not curate directions.

1. dienelactone hydrolase, EC 3.1.1.45
   H2O + 3-Chloro-2-methyldienelactone <-> H(+) + 3-chloro-2-methyl-maleylacetate  (intracellular)
   Genes: MEMAR_RS04485
   KEGG R09220

2. dienelactone hydrolase, EC 3.1.1.-, 3.1.1.45
   H2O + 2-chloro-5-methyl-dienelactone <-> H(+) + 2-chloro-5-methyl-maleylacetate  (intracellular)
   Genes: MEMAR_RS04485
   KEGG R09222